Alternate carbon metabolism in Saccharomyces cerevisiae S288C
Subsystem of The Consensus Genome-Scale Metabolic Model of Yeast (hongzhonglu/digital_cell_course), a genome-scale metabolic model of Saccharomyces cerevisiae S288C. It holds 8 reactions and 5 genes.

1. D-arabinono-1,4-lactone oxidase (r_0319), EC 1.1.3.37
   D-arabinono-1,4-lactone + oxygen -> dehydro-D-arabinono-1,4-lactone + H+ + hydrogen peroxide  (cytoplasm)
   Genes: ALO1 [YML086C]
   Evidence: PMID 10508108
   Note: model.S(601,283) curated (PR #222) | rxnDirection curated (PR #227)

2. 2-Deoxy-D-glucose 6-phosphate phosphohydrolase (r_4191), EC 3.1.3.68
   H2O + 2-deoxy-D-glucose 6-phosphate <-> phosphate + 2-deoxy-D-glucose  (cytoplasm)
   Genes: DOG2 [YHR043C] or DOG1 [YHR044C]
   Note: added after new annotation (PR #142)

3. 4-nitrophenyl phosphate phosphohydrolase (r_4220), EC 3.1.3.41
   H2O + 4-nitrophenyl phosphate <-> H+ + phosphate + 4-nitrophenol  (cytoplasm)
   Genes: PHO13 [YDL236W]
   Note: added after new annotation (PR #142)

4. beta-glucosidase (methyl-alpha-D-glucoside) (r_4390), EC 3.2.1.21
   H2O + methyl alpha-D-glucopyranoside <-> D-glucose + methanol  (cytoplasm)
   Note: added after the Biolog update (PR #149); seed:rxn09978;methyl alpha-D-glucopyranoside_C Source | MetaNetX ID curated (PR #220)

5. arabinose reductase (D-arabinose) (r_4491)
   D-arabinose + H+ + NADPH -> NADP(+) + D-arabinitol  (cytoplasm)
   Note: added after the Biolog update (PR #149); D-arabinose_C Source

6. Carboxylic ester hydrolases (r_4569), EC 3.1.1.-, 3.1.1.2
   acetate + H+ + Hydroquinone -> H2O + 4-hydroxyphenyl acetate  (cytoplasm)
   Note: metabolites observed in metabolomics data (PR #156)

7. 3-oxopropanoate carboxy-lyase (r_4575), EC 4.1.1.-, 4.2.1.155
   H+ + 3-oxopropanoate -> acetaldehyde + CO2  (cytoplasm)
   Note: metabolites observed in metabolomics data (PR #156)

8. D-ribulokinase (r_4757), EC 2.7.1.47
   ATP + D-ribulose <-> ADP + D-ribulose 5-phosphate + H+  (cytoplasm)
   Genes: YDR109C
   Note: New rxns from databases curation (PR #304)

Genes: ALO1, DOG2, DOG1, PHO13, YDR109C